One subsystem of gapfilled_cpd00001_c0 (C-CoMP-STC/GEM-mit1002), a genome-scale metabolic model of an organism or community that the file does not name: 3 reactions and 7 genes.
The model file names no subsystems; reactions are grouped by the subsystem or pathway that their identifiers have in BiGG, VMH, KEGG or MetaCyc, so a group may be only a fragment of its pathway.

reaction | equation | compartment | EC | gene rule | PMID
thiosulfate:cyanide sulfurtranserase | HCN + H2S2O3 <=> H+ + Sulfite + Thiocyanate | cytosol | 2.8.1.1 | 61 | -
hydrogen-sulfide:NADP+ oxidoreductase | 3 H2O + 3 NADP + H2S <=> 3 NADPH + 3 H+ + Sulfite | cytosol | 1.8.1.2, 1.8.2.2 | 3267 and 3266 | -
adenosine 3',5'-bisphosphate,sulfite:oxidized-thioredoxin oxidoreductase (3'-phosphoadenosine-5'-phosphosulfate -forming) | 3-phosphoadenylylsulfate + trdrd => Adenosine 3-5-bisphosphate + H+ + Sulfite + trdox | cytosol | 1.8.4.8 | 3265 or 2127 or 500 or 1266 | -

Subsystem: Sulfur metabolism